gluconeogenesis, glycolysis in Arabidopsis thaliana
Subsystem of Arnold2014_WT_Cntl_Loopless (HAHerrmann/FluxSamplingCol0Fum2), a genome-scale metabolic model of Arabidopsis thaliana. It holds 4 reactions and 12 genes.

reaction | equation | compartment | EC | gene rule | PMID
Enol_c: Enolase | H2O, water + Phosphoenolpyruvate <-> 2-Phosphoglycerate | cytosol | 4.2.1.11 | 2*(ENOC [AT2G29560] or LOS2 [AT2G36530]) | -
PGAM_c: PGA mutase | 2-Phosphoglycerate <-> 3-Phosphoglycerate | cytosol | 5.4.2.1 | AT5G04120 or AT3G50520 or iPGAM1 [AT1G09780] or iPGAM2 [AT3G08590] | -
PGAK_c: PGA kinase | Adenosine triphosphate + 3-Phosphoglycerate <-> Adenosine diphosphate + 3-Phospho-D-glyceroyl phosphate | cytosol | 2.7.2.3 | PGK1 [AT3G12780] or PGK [AT1G79550] | -
GAPDH2_c: GAP dehydrogenase | Glyceraldehyde 3-phosphate + Orthophosphate + Nicotinamide adenine dinucleotide <-> 3-Phospho-D-glyceroyl phosphate + Nicotinamide adenine dinucleotide - reduced | cytosol | 1.2.1.12 | 4*(GAPC1 [AT3G04120] or GAPC2 [AT1G13440]) | -